KBase model GCF_000196035.1: Vitamin B6 metabolism
Organism: Listeria monocytogenes EGD-e
4 reactions and 5 genes.
The model file names no subsystems; reactions are grouped by the subsystem or pathway that their identifiers have in BiGG, VMH, KEGG or MetaCyc, so a group may be only a fragment of its pathway.

1. D-erythrose 4-phosphate:NAD+ oxidoreductase, EC 1.2.1.72
   H2O + NAD + D-Erythrose4-phosphate -> NADH + 2 H+ + 4-Phosphoerythronate  (cytosol)
   Genes: gap [lmo2459]

2. O-Phospho-4-hydroxy-L-threonine phospho-lyase (adding water), EC 4.2.3.1
   H2O + 4-(Phosphonooxy)-threonine -> Phosphate + 4-Hydroxy-L-threonine  (cytosol)
   Genes: thrC [lmo2546]

3. Pyridoxal 5-phosphate synthase
   L-Glutamine + Glyceraldehyde3-phosphate + D-Ribulose5-phosphate -> 3 H2O + Phosphate + Pyridoxal phosphate + L-Glutamate + H+  (cytosol)
   Genes: lmo2102 or lmo2101

4. O-Phospho-4-hydroxy-L-threonine:2-oxoglutarate aminotransferase, EC 2.6.1.52
   2-Oxoglutarate + 4-(Phosphonooxy)-threonine <-> L-Glutamate + 2-Oxo-3-hydroxy-4-phosphobutanoate  (cytosol)
   Genes: serC [lmo2825]